blankName (saracardoso/Metabolic_Models): ROS detoxification
Organism: Homo sapiens
10 reactions and 4 genes.

1. MAR03960, EC 1.15.1.1
   2 H+ + 2 O2- -> H2O2 + O2  (cytosol)
   Genes: SOD3 or SOD2 or SOD1
   Evidence: PMID 17603022, 6240978, 7876265 Closed in the default model.

2. MAR03980, EC 1.11.1.6
   2 H2O2 -> 2 H2O + O2  (cytosol)
   Genes: CAT
   Evidence: PMID 12054464, 1657986

3. MAR03982, EC 1.11.1.6
   2 H2O2 -> 2 H2O + O2  (mitochondria)
   Genes: CAT
   Evidence: PMID 12054464, 1657986

4. MAR04767, EC 2.4.1.95
   bilirubin + bilirubin-bisglucuronoside -> 2 bilirubin-monoglucuronoside  (endoplasmic reticulum)

5. MAR06608
   hydroxide -> hydroxyl radical  (cytosol) Closed in the default model.

6. MAR08409, EC 1.15.1.1
   2 H+ + 2 O2- -> H2O2 + O2  (extracellular)
   Genes: SOD3 Closed in the default model.

7. MAR08410, EC 1.15.1.1
   2 H+ + 2 O2- -> H2O2 + O2  (mitochondria)
   Genes: SOD2

8. MAR08413, EC 1.15.1.1
   2 H+ + 2 O2- -> H2O2 + O2  (nucleus)
   Genes: SOD1

9. MAR08415, EC 1.15.1.1
   2 H+ + 2 O2- -> H2O2 + O2  (peroxisome)
   Genes: SOD1

10. Catalase (MAR12125)
   2 H2O2 -> 2 H2O + O2  (endoplasmic reticulum)

Genes: SOD3, SOD2, SOD1, CAT